Cardiolipin Biosynthesis CL(i-15:0/19:0/i-19:0/i-24:0) (SMP0328347)

Organism: Mus musculus
Category: Metabolite Pathway / Metabolic

Summary:
Cardiolipin (CL) is an important component of the inner mitochondrial membrane where it constitutes about 20% of the total lipid composition. It is essential for the optimal function of numerous enzymes that are involved in mitochondrial energy metabolism (Wikipedia). Cardiolipin biosynthesis occurs mainly in the mitochondria, but there also exists an alternative synthesis route for CDP-diacylglycerol that takes place in the endoplasmic reticulum. This second route may supplement this pathway. All membrane-localized enzymes are coloured dark green in the image. First, dihydroxyacetone phosphate (or glycerone phosphate) from glycolysis is used by the cytosolic enzyme glycerol-3-phosphate dehydrogenase [NAD(+)] to synthesize sn-glycerol 3-phosphate. Second, the mitochondrial outer membrane enzyme glycerol-3-phosphate acyltransferase esterifies an acyl-group to the sn-1 position of sn-glycerol 3-phosphate to form 1-acyl-sn-glycerol 3-phosphate (lysophosphatidic acid or LPA). Third, the enzyme 1-acyl-sn-glycerol-3-phosphate acyltransferase converts LPA into phosphatidic acid (PA or 1,2-diacyl-sn-glycerol 3-phosphate) by esterifying an acyl-group to the sn-2 position of the glycerol backbone. PA is then transferred to the inner mitochondrial membrane to continue cardiolipin synthesis. Fourth, magnesium-dependent phosphatidate cytidylyltransferase catalyzes the conversion of PA into CDP-diacylglycerol. Fifth, CDP-diacylglycerol--glycerol-3-phosphate 3-phosphatidyltransferase synthesizes phosphatidylglycerophosphate (PGP). Sixth, phosphatidylglycerophosphatase and protein-tyrosine phosphatase dephosphorylates PGP to form phosphatidylglycerol (PG). Last, cardiolipin synthase catalyzes the synthesis of cardiolipin by transferring a phosphatidyl group from a second CDP-diacylglycerol to PG. It requires a divalent metal cation cofactor.

References:
PMID 3027100, PMID 3755721, PMID 3015943, PMID 1721057, PMID 16682971, PMID 16141072